Shigella dysenteriae Sd197_GCF_000012005.1.seed (wupeng1998/PEAR): molybdenum cofactor biosynthesis
Organism: Shigella dysenteriae Sd197
7 reactions and 6 genes.
The model file names no subsystems; reactions are grouped by the subsystem or pathway that their identifiers have in BiGG, VMH, KEGG or MetaCyc, so a group may be only a fragment of its pathway.

1. adenylyltransferase and sulfurtransferase MOCS3, EC 2.7.7.80
   PPi + Carboxyadenylated-MPT-synthases → ATP + MPT-Synthases [c0]  (cytosol)
   Genes: WP_000829230.1

2. thiocarboxylated molybdopterin synthase:cyclic pyranopterin monophosphate sulfurtransferase, EC 2.8.1.12
   Molybdopterin + 2 MPT-Synthases [c0] → H2O + 8-amino-2,12,12-trihydroxy-4,4a,5a,6,9,10,11,11a,12,12a-decahydro-[1,3,2]dioxaphosphinino[4',5':5,6]pyrano[3,2-g]pteridine 2-oxide + 2 Thiocarboxylated-MPT-synthases  (cytosol)
   Genes: WP_000852295.1

3. rxn41896_c0, EC 2.8.1.12
   H2O + 8-amino-2,12,12-trihydroxy-4,4a,5a,6,9,10,11,11a,12,12a-decahydro-[1,3,2]dioxaphosphinino[4',5':5,6]pyrano[3,2-g]pteridine 2-oxide + 2 Thiocarboxylated-MPT-synthases ⇌ 4 H+ + Molybdopterin + 2 C-terminal Gly-Gly residue  (cytosol)
   Genes: WP_000852295.1

4. ATP:molybdopterin adenylyltransferase, EC 2.7.7.75
   ATP + Molybdopterin ⇌ PPi + 5'-O-{[({[(5aR,8R,9aR)-2-amino-4-oxo-6-sulfanyl-7-sulfido-3,5,5a,8,9a,10-hexahydro-4H-pyrano[3,2-g]pteridin-8-yl]methoxy}phosphinato)oxy]phosphinato}adenosine  (cytosol)
   Genes: WP_005020985.1

5. adenylyl-molybdopterin:molybdate molybdate transferase (AMP-forming), EC 2.10.1.1
   H+ + Molybdate + 5'-O-{[({[(5aR,8R,9aR)-2-amino-4-oxo-6-sulfanyl-7-sulfido-3,5,5a,8,9a,10-hexahydro-4H-pyrano[3,2-g]pteridin-8-yl]methoxy}phosphinato)oxy]phosphinato}adenosine → H2O + AMP + Mo-molybdopterin  (cytosol)
   Genes: WP_000397374.1

6. rxn45996_c0, EC 4.6.1.17
   H2O + (8S)-3',8-cyclo-7,8-dihydroguanosine 5'-triphosphate ⇌ PPi + 8-amino-2,12,12-trihydroxy-4,4a,5a,6,9,10,11,11a,12,12a-decahydro-[1,3,2]dioxaphosphinino[4',5':5,6]pyrano[3,2-g]pteridine 2-oxide  (cytosol)
   Genes: moaC

7. rxn45425_c0, EC 4.1.99.22
   S-Adenosyl-L-methionine + GTP + A(H2) ⇌ L-Methionine + H+ + 5'-Deoxyadenosine + an oxidized electron carrier + (8S)-3',8-cyclo-7,8-dihydroguanosine 5'-triphosphate  (cytosol)
   Genes: WP_001408763.1

Genes: WP_000852295.1, WP_000829230.1, WP_001408763.1, moaC, WP_000397374.1, WP_005020985.1